Taurine and hypotaurine metabolism in Salmonella enterica subsp enterica serovar Agona str 61 O 08
Subsystem of AGORA2 Salmonella enterica subsp enterica serovar Agona str 61 O 08, a genome-scale metabolic model of Salmonella enterica subsp enterica serovar Agona str 61 O 08, version 2.01. It holds 3 reactions and 7 genes.

- L-cysteate(1-) + H+ -> CO2 + Taurine in the cytosol. 3-Sulfoalanine Carboxy-Lyase (EC 4.1.1.15, 4.1.1.29), encoded by WP_001278580.1 or WP_000978690.1. Rhea 25224; KEGG R01682; MetaNetX MNXR101032.
- L-arginine + Taurine <-> Ornithine + Taurocyamine in the cytosol. L-arginine:taurine amidinotransferase, encoded by SA61_RS09045 or SA61_RS24890 or WP_000130175.1 or SA61_RS24175.
- H2O + Hypotaurine + NAD+ <-> H+ + NADH + Taurine in the cytosol. Hypotaurine:NAD+ Oxidoreductase, encoded by WP_000160777.1. MetaNetX MNXR105333.

Genes: WP_001278580.1, WP_000978690.1, SA61_RS09045, SA61_RS24890, WP_000130175.1, SA61_RS24175, WP_000160777.1